One subsystem of SRR9205656.asm1 (Gibbons-Lab/2021_microbiome_course_data), a genome-scale metabolic model of an organism or community that the file does not name: 10 reactions and 7 genes.
The model file names no subsystems; reactions are grouped by the subsystem or pathway that their identifiers have in BiGG, VMH, KEGG or MetaCyc, so a group may be only a fragment of its pathway.

1. DGTP:pyruvate 2-O-phosphotransferase, cytosol, EC 2.7.1.40
   DGDP + H+ + Phosphoenolpyruvate -> DGTP + Pyruvate  (cytosol)
   Genes: k141_120_83

2. ANTDR
   ATP + Reduced FMN -> DATP + FMN C17H19N4O9P + H2O  (cytosol)
   Genes: k141_116_39

3. AP3S
   ADP + ATP + 4 H+ -> P1,P3-Bis(5-adenosyl) triphosphate + Diphosphate  (cytosol)
   Genes: k141_116_287

4. TPHAP
   H2O + P1,P3-Bis(5-adenosyl) triphosphate -> ADP + AMP + 5 H+  (cytosol)

5. Deoxyguanosine kinase, EC 2.7.1.113, 2.7.1.145, 2.7.1.74
   ATP + Deoxyguanosine -> ADP + DGMP + H+  (cytosol)
   Genes: k141_116_126

6. GDPDPKE
   ATP + GTP + 6 H+ -> AMP + PppGpp  (cytosol)
   Genes: k141_74_116

7. PPGPPDPE
   H2O + PppGpp -> GTP + 7 H+ + Diphosphate  (cytosol)
   Genes: k141_74_116

8. Nucleoside diphosphate kinase  ATPIDP, EC 2.7.4.6
   ATP + IDP <-> ADP + ITP  (cytosol)
   Genes: k141_31_91 or k141_5_111

9. RNTR2_2
   Reduced FMN + GTP -> DGTP + FMN C17H19N4O9P + H2O  (cytosol)
   Genes: k141_116_39

10. DATP:pyruvate O2-phosphotransferase Purine metabolism EC:2.7.1.40
   DADP + H+ + Phosphoenolpyruvate -> DATP + Pyruvate  (cytosol)
   Genes: k141_120_83

Subsystem: Purine metabolism